bsubtilis (hollowjellyfish0405/GEM-Analysis-gapseq-AlphaGEM-Zebrafish): purine deoxyribonucleosides degradation II
Organism: an organism or community that the file does not name
13 reactions and 4 genes.

1. Adenosine aminohydrolase (rxn01137_c0), EC 3.5.4.4
   H2O + H+ + Adenosine -> NH3 + Inosine  (cytosol)
   Genes: sp_O31726_O31726

2. inosine:phosphate alpha-D-ribosyltransferase (rxn01358_c0), EC 2.4.2.1
   Phosphate + Inosine <-> Ribose 1-phosphate + HYXN  (cytosol)
   Genes: sp_O31726_O31726 or sp_O34925_O34925 or sp_P46354_P46354

3. Deoxyinosine:orthophosphate ribosyltransferase (rxn01985_c0), EC 2.4.2.2, 2.4.2.4
   Phosphate + Deoxyinosine <-> HYXN + deoxyribose-1-phosphate  (cytosol)
   Genes: sp_O31726_O31726 or sp_O34925_O34925 or sp_P39142_P39142 or sp_P46354_P46354

4. Deoxyguanosine:orthophosphate ribosyltransferase (rxn01446_c0), EC 2.4.2.2, 2.4.2.4
   Phosphate + Deoxyguanosine <-> Guanine + deoxyribose-1-phosphate  (cytosol)
   Genes: sp_O31726_O31726 or sp_O34925_O34925 or sp_P39142_P39142 or sp_P46354_P46354

5. guanosine:phosphate alpha-D-ribosyltransferase (rxn01548_c0), EC 2.4.2.1
   Phosphate + Guanosine <-> Ribose 1-phosphate + Guanine  (cytosol)
   Genes: sp_O31726_O31726 or sp_O34925_O34925 or sp_P46354_P46354

6. Adenosine:phosphate alpha-D-ribosyltransferase (rxn01138_c0), EC 2.4.2.1
   Phosphate + Adenosine <-> Adenine + Ribose 1-phosphate  (cytosol)
   Genes: sp_O31726_O31726 or sp_O34925_O34925 or sp_P46354_P46354

7. Deoxyadenosine:orthophosphate ribosyltransferase (rxn01859_c0), EC 2.4.2.1
   Phosphate + Deoxyadenosine <-> Adenine + deoxyribose-1-phosphate  (cytosol)
   Genes: sp_O31726_O31726 or sp_O34925_O34925 or sp_P46354_P46354

8. deoxyuridine:orthophosphate 2-deoxy-D-ribosyltransferase (rxn01799_c0), EC 2.4.2.2, 2.4.2.4
   Phosphate + Deoxyuridine <-> Uracil + deoxyribose-1-phosphate  (cytosol)
   Genes: sp_O31726_O31726 or sp_O34925_O34925 or sp_P39142_P39142 or sp_P46354_P46354

9. purine-nucleoside:phosphate ribosyltransferase (rxn01684_c0), EC 2.4.2.1
   Phosphate + Nebularine <-> Ribose 1-phosphate + Purine  (cytosol)
   Genes: sp_O31726_O31726 or sp_O34925_O34925 or sp_P46354_P46354

10. N-Ribosylnicotinamide:orthophosphate ribosyltransferase (rxn01646_c0), EC 2.4.2.1
   Phosphate + N-Ribosylnicotinamide -> H+ + Nicotinamide + Ribose 1-phosphate  (cytosol)
   Genes: sp_O31726_O31726 or sp_O34925_O34925 or sp_P46354_P46354

11. Nicotinate D-ribonucleoside:orthophosphate ribosyltransferase (rxn01647_c0), EC 2.4.2.1
   Phosphate + Nicotinate D-ribonucleoside -> H+ + Ribose 1-phosphate + Niacin  (cytosol)
   Genes: sp_O31726_O31726 or sp_O34925_O34925 or sp_P46354_P46354

12. Xanthosine:orthophosphate ribosyltransferase (rxn01649_c0), EC 2.4.2.1
   Phosphate + Xanthosine -> Ribose 1-phosphate + XAN  (cytosol)
   Genes: sp_O31726_O31726 or sp_O34925_O34925 or sp_P46354_P46354

13. Deoxyadenosine aminohydrolase (rxn01858_c0), EC 3.5.4.4
   H2O + H+ + Deoxyadenosine -> NH3 + Deoxyinosine  (cytosol)
   Genes: sp_O31726_O31726

Genes: sp_O31726_O31726, sp_O34925_O34925, sp_P46354_P46354, sp_P39142_P39142